One subsystem of Prokaryote_Universal (emmamglass/reconstructor), a genome-scale metabolic model of an organism or community that the file does not name: 50 reactions.
The model file names no subsystems; reactions are grouped by the subsystem or pathway that their identifiers have in BiGG, VMH, KEGG or MetaCyc, so a group may be only a fragment of its pathway.

1. Aromatic Alcohol:Nad+ Oxidoreductase, EC 1.1.1.90
   NAD + Phenylcarbinol <=> NADH + H+ + Benzaldehyde  (cytosol)

2. Benzaldehyde:NAD+ oxidoreductase, EC 1.2.1.28, 1.2.1.29
   H2O + NAD + Benzaldehyde <=> NADH + 2 H+ + Benzoate  (cytosol)

3. benzaldehyde:NADP+ oxidoreductase, EC 1.2.1.7
   H2O + NADP + Benzaldehyde <=> NADPH + 2 H+ + Benzoate  (cytosol)

4. Benzaldehyde:NAD+ oxidoreductase, EC 1.2.1.28, 1.2.1.29
   H2O + NAD + Benzaldehyde <=> NADH + 2 H+ + Benzoate  (cytosol)

5. 4-Carboxymethyl-4-methylbut-2-en-1,4-olide methylmutase, EC 5.4.99.14
   4-Methylmuconolactone => 3-Methylmuconolactone  (cytosol)

6. 3-methyl-5-oxo-2,5-dihydrofuran-2-acetate delta3-delat2-isomerase, EC 5.3.3.-, 5.3.3.4, 5.5.1.-
   3-Methylmuconolactone => 4-Methyl-3-oxoadipate-enol-lactone  (cytosol)

7. R09226, EC 3.1.1.-, 3.1.1.24
   H2O + 4-Methyl-3-oxoadipate-enol-lactone <=> H+ + 4-Methyl-3-oxoadipate  (cytosol)

8. muconate cycloisomerase, EC 5.5.1.1
   H+ + 3-Methyl-cis,cis-muconate <=> 3-Methylmuconolactone  (cytosol)

9. rxn03593, EC 1.14.13.-, 1.14.99.-
   NADH + O2 + H+ + Tosylate => H2O + NAD + 4-Sulfobenzyl alcohol  (cytosol)

10. 4-(hydroxymethyl)benzenesulfonate:NAD+ oxidoreductase, EC 1.1.1.257
   NAD + 4-Sulfobenzyl alcohol <=> NADH + H+ + 4-Sulfobenzaldehyde  (cytosol)

11. 4-formylbenzenesulfonate:NAD+ oxidoreductase, EC 1.2.1.62
   H2O + NAD + 4-Sulfobenzaldehyde <=> NADH + 2 H+ + 4-Sulfobenzoate  (cytosol)

12. 4-Sulfobenzoate,Nadh:Oxygen Oxidoreductase (3,4-Hydroxylating, Sulfite-Forming), EC 1.14.12.8
   NADH + O2 + H+ + 4-Sulfobenzoate => NAD + Sulfite + Protocatechuate  (cytosol)

13. Toluene-4-Sulfonate,Nadh:Oxygen Oxidoreductase (3,4-Hydroxylating, Sulfite-Forming), EC 1.14.12.-
   NADH + O2 + H+ + Tosylate => NAD + Sulfite + 4-Methylcatechol  (cytosol)

14. 4-Methylcatechol:oxygen 1,2-oxidoreductase(decyclizing), EC 1.13.11.1
   O2 + 4-Methylcatechol => 2 H+ + 3-Methyl-cis,cis-muconate  (cytosol)

15. 4-Methylmuconolactone lyase (decyclizing), EC 5.5.1.1, 5.5.1.7
   4-Methylmuconolactone => H+ + 3-Methyl-cis,cis-muconate  (cytosol)

16. rxn03878, EC 4.2.1.-
   H2O + E-Phenylitaconyl-CoA <=> (Hydroxymethylphenyl)succinyl-CoA  (cytosol)

17. (3S)-3-Hydroxyacyl-CoA:NAD+ oxidoreductase, EC 1.1.1.35
   NAD + (Hydroxymethylphenyl)succinyl-CoA <=> NADH + H+ + Benzoylsuccinyl-CoA  (cytosol)

18. rxn03867, EC 2.3.1.-, 2.3.1.M17
   CoA + Benzoylsuccinyl-CoA <=> Succinyl-CoA + Benzoyl-CoA  (cytosol)

19. rxn03868, EC 2.8.3.15
   Succinyl-CoA + Benzylsuccinate <=> Succinate + Benzylsuccinyl-CoA  (cytosol)

20. R05599, EC 4.2.1.-
   H2O + E-Phenylitaconyl-CoA <=> (Hydroxymethylphenyl)succinyl-CoA  (cytosol)

21. R05599, EC 4.2.1.-
   H2O + E-Phenylitaconyl-CoA <=> (Hydroxymethylphenyl)succinyl-CoA  (cytosol)

22. rxn07478, EC 1.14.13.-
   O2 + 4 H+ + 2 Tosylate => 2 Sulfite + 2 p-Cresol  (cytosol)

23. 4-cresol:acceptor oxidoreductase (methyl-hydroxylating), EC 1.17.99.1
   H2O + p-Cresol + 4 Oxidizedferredoxin <=> 4 H+ + p-Hydroxybenzaldehyde + 4 Reducedferredoxin  (cytosol)

24. 4-hydroxybenzaldehyde:NAD+ oxidoreductase, EC 1.2.1.28, 1.2.1.64
   H2O + NAD + p-Hydroxybenzaldehyde <=> NADH + 2 H+ + 4-Hydroxybenzoate  (cytosol)

25. 4-Hydroxybenzaldehyde:NADP+ oxidoreductase, EC 1.2.1.7
   H2O + NADP + p-Hydroxybenzaldehyde <=> NADPH + 2 H+ + 4-Hydroxybenzoate  (cytosol)

26. toluene, ferredoxin:oxygen oxidoreductase, EC 1.14.13.-, 1.14.15.-
   H2O + Phenylcarbinol + Oxidizedferredoxin <=> O2 + 2 H+ + Toluol + Reducedferredoxin  (cytosol)

27. toluene,NADH:oxygen oxidoreductase (1,2-hydroxylating), EC 1.14.12.11
   NADH + O2 + H+ + Toluol => NAD + Toluene-cis-dihydrodiol  (cytosol)

28. Toluene-cis-1,2-dihydrodiol:NAD+ oxidoreductase, EC 1.3.1.19
   NAD + Toluene-cis-dihydrodiol => NADH + H+ + 3-Methylcatechol  (cytosol)

29. Toluene,NADPH:oxogen oxidoreductase (2-hydroxylating), EC 1.14.13.7
   NADPH + O2 + H+ + Toluol => H2O + NADP + o-Cresol  (cytosol)

30. o-Cresol,NADPH:oxogen oxidoreductase (2-hydroxylating), EC 1.14.13.7
   NADPH + O2 + H+ + o-Cresol => H2O + NADP + 3-Methylcatechol  (cytosol)

31. Toluene,Nadph:Oxogen Oxidoreductase (3-Hydroxylating), EC 1.14.13.-
   NADPH + O2 + H+ + Toluol => H2O + NADP + m-Cresol  (cytosol)

32. 3-Cresol,NADPH:oxogen oxidoreductase (2-hydroxylating), EC 1.14.13.7
   NADPH + O2 + H+ + m-Cresol => H2O + NADP + 3-Methylcatechol  (cytosol)

33. rxn07480, EC 1.14.13.-
   NADH + O2 + H+ + m-Cresol => H2O + NAD + 3-Hydroxybenzyl alcohol  (cytosol)

34. 3-Hydroxybenzyl-alcohol:NADP+ oxidoreductase, EC 1.1.1.97
   NADP + 3-Hydroxybenzyl alcohol <=> NADPH + H+ + 3-Hydroxybenzaldehyde  (cytosol)

35. 3-hydroxybenzaldehyde:NADP+ oxidoreductase, EC 1.2.1.7
   H2O + NADP + 3-Hydroxybenzaldehyde <=> NADPH + 2 H+ + 3-Hydroxybenzoate  (cytosol)

36. 3-hydroxybenzaldehyde:NAD+ oxidoreductase, EC 1.2.1.28, 1.2.1.64
   H2O + NAD + 3-Hydroxybenzaldehyde <=> NADH + 2 H+ + 3-Hydroxybenzoate  (cytosol)

37. 3-hydroxybenzaldehyde:NADP+ oxidoreductase, EC 1.2.1.7
   H2O + NADP + 3-Hydroxybenzaldehyde <=> NADPH + 2 H+ + 3-Hydroxybenzoate  (cytosol)

38. 3-hydroxybenzaldehyde:NADP+ oxidoreductase, EC 1.2.1.7
   H2O + NADP + 3-Hydroxybenzaldehyde <=> NADPH + 2 H+ + 3-Hydroxybenzoate  (cytosol)

39. Benzylsuccinate fumarate-lyase, EC 4.1.99.11
   Fumarate + Toluol => Benzylsuccinate  (cytosol)

40. R09201, EC 1.14.12.-
   NADH + O2 + H+ + 2,4-Dichlorotoluene => NAD + 4,6-Dichloro-3-methyl-cis-1,2-dihydroxycyclohexa-3,5-diene  (cytosol)

41. R09213, EC 1.3.1.-
   NAD + 4,6-Dichloro-3-methyl-cis-1,2-dihydroxycyclohexa-3,5-diene <=> NADH + H+ + 4,6-Dichloro-3-methylcatechol  (cytosol)

42. 4,6-dichloro-3-methylcatechol dioxygenase, EC 1.13.11.-
   O2 + 4,6-Dichloro-3-methylcatechol => 2 H+ + 3,5-Dichloro-2-methylmuconate  (cytosol)

43. Chloromuconate Chloromuconate, EC 5.5.1.7
   H+ + 3,5-Dichloro-2-methylmuconate <=> 3,5-Dichloro-2-methylmuconolactone  (cytosol)

44. Chloromuconate Cycloisomerase, EC 5.5.1.7
   3,5-Dichloro-2-methylmuconolactone <=> H+ + Cl- + 3-Chloro-2-methyldienelactone  (cytosol)

45. Chloromuconate Cycloisomerase, EC 5.5.1.7
   3,5-Dichloro-2-methylmuconate <=> Cl- + 2-Chloro-5-methyl-cis-dienelactone  (cytosol)

46. maleylacetate reductase, EC 1.3.1.32
   NADH + 2-Chloro-5-methylmaleylacetate <=> NAD + Cl- + 5-Methylmaleylacetate  (cytosol)

47. maleylacetate reductase, EC 1.3.1.32
   NADH + H+ + 5-Methylmaleylacetate <=> NAD + 2-Methyl-3-oxoadipate  (cytosol)

48. Dienelactone Hydrolase, EC 3.1.1.45
   H2O + 2-Chloro-5-methyl-cis-dienelactone <=> H+ + 2-Chloro-5-methylmaleylacetate  (cytosol)

49. Dienelactone Hydrolase, EC 3.1.1.45
   H+ + 3-Chloro-2-methylmaleylacetate => H2O + 3-Chloro-2-methyldienelactone  (cytosol)

50. rxn39849_c
   O2 + H+ + Tosylate => Sulfate + p-Cresol  (cytosol)

Subsystem: Toluene degradation